Cardiolipin Biosynthesis CL(16:0/16:0/18:2(9Z,12Z)/18:2(9Z,12Z)) (SMP0027009, PW027886)

Organism: Homo sapiens
Category: Metabolite Pathway / Metabolic

Description
Cardiolipin (CL) is an important component of the inner mitochondrial membrane where it constitutes about 20% of the total lipid composition. It is essential for the optimal function of numerous enzymes that are involved in mitochondrial energy metabolism. (Wikipedia) Cardiolipin biosynthesis occurs mainly in the mitochondria, but there also exists an alternative synthesis route for CDP-diacylglycerol that takes place in the endoplasmic reticulum. This second route may supplement this pathway. All membrane-localized enzymes are coloured dark green in the image. First, dihydroxyacetone phosphate (or glycerone phosphate) from glycolysis is used by the cytosolic enzyme glycerol-3-phosphate dehydrogenase [NAD(+)] to synthesize sn-glycerol 3-phosphate. Second, the mitochondrial outer membrane enzyme glycerol-3-phosphate acyltransferase esterifies an acyl-group to the sn-1 position of sn-glycerol 3-phosphate to form 1-acyl-sn-glycerol 3-phosphate (lysophosphatidic acid or LPA). Third, the enzyme 1-acyl-sn-glycerol-3-phosphate acyltransferase converts LPA into phosphatidic acid (PA or 1,2-diacyl-sn-glycerol 3-phosphate) by esterifying an acyl-group to the sn-2 position of the glycerol backbone. PA is then transferred to the inner mitochondrial membrane to continue cardiolipin synthesis. Fourth, magnesium-dependent phosphatidate cytidylyltransferase catalyzes the conversion of PA into CDP-diacylglycerol. Fifth, CDP-diacylglycerol--glycerol-3-phosphate 3-phosphatidyltransferase synthesizes phosphatidylglycerophosphate (PGP). Sixth, phosphatidylglycerophosphatase and protein-tyrosine phosphatase dephosphorylates PGP to form phosphatidylglycerol (PG). Last, cardiolipin synthase catalyzes the synthesis of cardiolipin by transferring a phosphatidyl group from a second CDP-diacylglycerol to PG. It requires a divalent metal cation cofactor.

Proteins
Phosphatidate cytidylyltransferase 2 (CDS2, O95674); Cardiolipin synthase (CRLS1, Q9UJA2); CDP-diacylglycerol--glycerol-3-phosphate 3-phosphatidyltransferase, mitochondrial (PGS1, Q32NB8); Glycerol-3-phosphate acyltransferase 1, mitochondrial (GPAM, Q9HCL2); Glycerol-3-phosphate dehydrogenase [NAD(+)], cytoplasmic (GPD1, P21695); Phosphatidylglycerophosphatase and protein-tyrosine phosphatase 1 (PTPMT1, Q8WUK0); 1-acyl-sn-glycerol-3-phosphate acyltransferase epsilon (AGPAT5, Q9NUQ2)

Metabolites
CDP-DG(16:0/16:0); CDP-DG(18:2(9Z,12Z)/18:2(9Z,12Z)); CL(16:0/16:0/18:2(9Z,12Z)/18:2(9Z,12Z)); Coenzyme A; Cytidine monophosphate; Cytidine triphosphate; Dihydroxyacetone phosphate; Glycerol 3-phosphate; Hydrogen Ion; LPA(16:0/0:0); NAD; NADH; PA(16:0/16:0); PG(16:0/16:0); PGP(16:0/16:0); Palmityl-CoA; Phosphate; Pyrophosphate; Water

Steps
1. NADH + Dihydroxyacetone phosphate + Hydrogen Ion => NAD + Glycerol 3-phosphate; catalyst: Glycerol-3-phosphate dehydrogenase [NAD(+)], cytoplasmic (GPD1)
2. Palmityl-CoA + Glycerol 3-phosphate => Coenzyme A + LPA(16:0/0:0); catalyst: Glycerol-3-phosphate acyltransferase 1, mitochondrial (GPAM)
3. Palmityl-CoA + LPA(16:0/0:0) => Coenzyme A + PA(16:0/16:0); catalyst: 1-acyl-sn-glycerol-3-phosphate acyltransferase epsilon (AGPAT5)
4. Cytidine triphosphate + PA(16:0/16:0) => Pyrophosphate + CDP-DG(16:0/16:0); catalyst: Phosphatidate cytidylyltransferase 2 (CDS2); EC 2.7.7.41
5. Glycerol 3-phosphate + CDP-DG(16:0/16:0) => Cytidine monophosphate + PGP(16:0/16:0); catalyst: CDP-diacylglycerol--glycerol-3-phosphate 3-phosphatidyltransferase, mitochondrial (PGS1); EC 2.7.8.5
6. Water + PGP(16:0/16:0) => PG(16:0/16:0) + Phosphate; catalyst: Phosphatidylglycerophosphatase and protein-tyrosine phosphatase 1 (PTPMT1)
7. PG(16:0/16:0) + CDP-DG(18:2(9Z,12Z)/18:2(9Z,12Z)) => Cytidine monophosphate + CL(16:0/16:0/18:2(9Z,12Z)/18:2(9Z,12Z)); catalyst: Cardiolipin synthase (CRLS1)

Linked pathways
Glycolysis via Dihydroxyacetone phosphate

References
PMID 16678169, PMID 21173190, PMID 22409430, PMID 18238778, PMID 16460752, PMID 24549054, PMID 7772607, PMID 14702039, PMID 17974005